One subsystem of AGORA2 Streptococcus pneumoniae GA40028, a genome-scale metabolic model of Streptococcus pneumoniae GA40028, version 2.01: 148 reactions and 109 genes.

reaction | equation | compartment | EC | gene rule | PMID
Demand for ATP, Cytosolic | ATP + H2O -> ADP + H+ + phosphate | cytosol | - | - | -
DNA replication | -> DNA replication | cytosol | - | CN80_RS07950 and CN80_RS11000 and CN80_RS09540 and CN80_RS08995 and CN80_RS08870 and CN80_RS08075 and CN80_RS08790 and CN80_RS08270 and CN80_RS06970 and unknown gene and CN80_RS07865 and CN80_RS10050 and CN80_RS09605 and CN80_RS13790 and CN80_RS13795 and CN80_RS09595 and CN80_RS11700 and CN80_RS09390 and unknown gene and CN80_RS11695 and CN80_RS06760 and CN80_RS11120 and CN80_RS08975 | -
Protein biosynthesis | -> Protein biosynthesis | cytosol | - | CN80_RS08950 and CN80_RS04560 and CN80_RS04605 and CN80_RS10495 and CN80_RS04590 and CN80_RS10045 and CN80_RS04575 and CN80_RS13840 and CN80_RS04535 and CN80_RS07690 and CN80_RS04545 and CN80_RS07720 and CN80_RS13265 and CN80_RS04540 and CN80_RS10875 and CN80_RS10630 and CN80_RS10475 and CN80_RS04600 and CN80_RS05340 and CN80_RS07025 and unknown gene and CN80_RS04615 and CN80_RS04525 and CN80_RS04650 and CN80_RS04550 and CN80_RS12375 and CN80_RS05450 and CN80_RS10870 and CN80_RS04580 and CN80_RS0102535 and CN80_RS07595 and CN80_RS0102375 and CN80_RS04565 and CN80_RS13590 and CN80_RS13205 and CN80_RS08945 and CN80_RS04530 and CN80_RS04520 and CN80_RS04555 and CN80_RS04635 and CN80_RS07020 and CN80_RS06190 and unknown gene and CN80_RS04585 and CN80_RS06025 and CN80_RS05980 and CN80_RS13150 and CN80_RS06800 and CN80_RS04570 and CN80_RS07600 and CN80_RS10055 and CN80_RS04850 and CN80_RS05455 and CN80_RS11115 and CN80_RS05460 and CN80_RS04595 and CN80_RS04640 and CN80_RS04855 and CN80_RS12975 and CN80_RS03955 and CN80_RS07460 and CN80_RS04775 and CN80_RS06870 and CN80_RS13710 and CN80_RS04610 and CN80_RS09680 and CN80_RS08410 and CN80_RS07325 and (CN80_RS12545 or CN80_RS08460 or CN80_RS13270) and CN80_RS05910 and CN80_RS13075 and CN80_RS08405 and CN80_RS12930 and CN80_RS06540 and CN80_RS13645 and CN80_RS04620 and CN80_RS05970 | -
RNA transcription | -> RNA transcription | cytosol | - | CN80_RS12685 and CN80_RS12220 and CN80_RS08045 and CN80_RS12215 and CN80_RS05835 and unknown gene and CN80_RS04645 and CN80_RS08795 and CN80_RS08040 and CN80_RS07945 and unknown gene and CN80_RS06820 and CN80_RS10130 | -
Boundary reactions, cytosol, leaves the system: 5-deoxyribose; 5-Methylthio-D-ribose; Hydroquinone; Sodium; Ubiquinol-8; teichuronic acid (GlcA + GalNac, 45 repeating unit).
Boundary reactions, cytosol, both ways: 4,5-dihydroxy-2,3-pentanedione; Produced biomass; Peptidoglycan polymer (n-1 subunits).
Boundary reactions, extracellular space, both ways: meso-2,6-Diaminoheptanedioate; 4-Aminobenzoate; 4-Amino-5-hydroxymethyl-2-methylpyrimidine; Tyr-194 of apo-glycogenin protein (primer for glycogen synthesis); Acetate; Acetaldehyde; N-acetyl-D-glucosamine; N-acetylneuraminate; Adenine; Adenosylcobalamin; L-alanine; L-alanyl-L-aspartate; L-alanyl-L-glutamine; L-alanyl-L-glutamate; L-alanylglycine; L-alanyl-L-histidine; L-alanyl-L-leucine; L-alanyl-L-threonine; L-arabinose; Arbutin; L-arginine; L-asparagine; L-aspartate; Biotin; calcium(2+); Cadmium; cellobiose; L-cysteinylglycine; Chloride; Carbon dioxide; Co2+; Cu2+; L-cysteine; Gemcitabine; 2,2-Difluorodeoxyuridine; Ethanol; formaldehyde; Fe2+; Fe3+; Folate; Formate; D-Fructose; D-Galactose; galactitol; D-Glucosamine; D-glucose; D-glucuronate; L-glutamine; L-glutamate; Glycine; Glycyl-L-asparagine; Glycyl-L-aspartate; glycine betaine; Glycerol; Gly-Cys; Glycyl-L-glutamine; Glycyl-L-glutamate; glycogen, structure 2 (glycogenin-1,6-{7[1,4-Glc], 4[1,4-Glc]}); glycogen, structure 4 (glycogenin-1,6-{2[1,4-Glc], [1,4-Glc]}); glycogen, structure 5 (glycogenin-2[1,4-Glc]); Glycylleucine; Glycyl-L-methionine; Glycylphenylalanine; Glycylproline; Glycyl-L-tyrosine; proton; Water; hyaluronan; hyaluronan degradation product 1; hyaluronan biosynthesis, precursor 1; Hg2+; L-histidine; L-isoleucine; Chicory inulin; potassium; Kestose (2 fru, 1 glc inulin-type fructo-oligosaccharide); Kestopentaose (4 fru, 1 glc inulin-type fructo-oligosaccharide); Kestotetraose (3 fru, 1 glc inulin-type fructo-oligosaccharide); L-lactate; Lactulose; Lactose; L-leucine; Maltose; Maltohexaose; maltotriose; D-Mannose; mannotriose (beta-1,4); D-Methionine; L-methionine; L-methionyl-L-alanine; L-methionine-R-sulfoxide; L-Methionine Sulfoxide; magnesium; Mn2+; D-Mannitol; Menaquinone 7; Sodium; Nicotinate; Nicotinamide; Ammonium; NMN; Nitrate; O2; Ornithine; Lead; L-phenylalanine; Protoheme; hydrogenphosphate; (R)-Pantothenate; L-proline; Putrescine; Pyridoxine; Ubiquinone-8; Raffinose; Riboflavin; Salicin; D-glucitol; sulfate; Spermidine; Succinate; Sucrose; Thiamin; L-threonine; Thymidine; trimethylamine; Trimethylamine N-oxide; Trehalose; L-tryptophan; L-tyrosine; uracil; Urea; L-valine; Xanthine; aldehydo-D-xylose; Zinc.

Subsystem: Exchange/demand reaction